adenosine deoxyribonucleotides de novo biosynthesis II in an organism or community that the file does not name
Subsystem of bin_196 (David-Lee86/min-com-choc), a genome-scale metabolic model of an organism or community that the file does not name. It holds 4 reactions and 7 genes.

reaction | equation | compartment | EC | gene rule | PMID
RXN0-745 | formate + ATP + H+ -> CO2 + dATP + H2O | cytosol | - | bin_196_contig94_7746_9155_+ | -
ADP reductase | ADP + a reduced thioredoxin -> dADP + an oxidized thioredoxin + H2O | cytosol | - | (bin_196_contig105_1709_1888_-) or (bin_196_contig105_1159_1518_-) or (bin_196_contig105_1918_2181_-) or (bin_196_contig105_2390_3730_-) or (bin_196_contig105_2182_2424_-) | -
ATP:nucleoside-diphosphate phosphatransferase | ATP + dADP -> ADP + dATP | cytosol | - | bin_196_contig97_2872_3303_+ | -
RXN0-747 | ADP + a reduced NrdH glutaredoxin-like protein -> dADP + an oxidized NrdH glutaredoxin-like protein + H2O | cytosol | - | (bin_196_contig105_1709_1888_-) or (bin_196_contig105_1159_1518_-) or (bin_196_contig105_1918_2181_-) or (bin_196_contig105_2390_3730_-) or (bin_196_contig105_2182_2424_-) | -

Genes: bin_196_contig97_2872_3303_+, bin_196_contig94_7746_9155_+, bin_196_contig105_1709_1888_-, bin_196_contig105_1159_1518_-, bin_196_contig105_1918_2181_-, bin_196_contig105_2390_3730_-, bin_196_contig105_2182_2424_-